xanthine and xanthosine salvage in an organism or community that the file does not name
Subsystem of GCA_003086375-draft (mjrimon/Sulfolobus-panGEM), a genome-scale metabolic model of an organism or community that the file does not name. It holds 13 reactions and 4 genes.

reaction | equation | compartment | EC | gene rule | PMID
Adenosine:phosphate alpha-D-ribosyltransferase | Phosphate + Adenosine <=> Adenine + Ribose 1-phosphate | cytosol | 2.4.2.1 | PVU70941.1 | -
Deoxyadenosine:orthophosphate ribosyltransferase | Phosphate + Deoxyadenosine <=> Adenine + deoxyribose-1-phosphate | cytosol | 2.4.2.1 | PVU70941.1 | -
Deoxyguanosine:orthophosphate ribosyltransferase | Phosphate + Deoxyguanosine <=> Guanine + deoxyribose-1-phosphate | cytosol | 2.4.2.1 | PVU70941.1 | -
GMP:diphosphate 5-phospho-alpha-D-ribosyltransferase | PRPP + Guanine => H+ + PPi + GMP | cytosol | 2.4.2.22 | PVU69153.1 or PVU69178.1 or PVU70630.1 | -
guanosine:phosphate alpha-D-ribosyltransferase | Phosphate + Guanosine <=> Ribose 1-phosphate + Guanine | cytosol | 2.4.2.1 | PVU70941.1 | -
inosine:phosphate alpha-D-ribosyltransferase | Phosphate + Inosine <=> Ribose 1-phosphate + HYXN | cytosol | 2.4.2.1 | PVU70941.1 | -
Deoxyinosine:orthophosphate ribosyltransferase | Phosphate + Deoxyinosine <=> HYXN + deoxyribose-1-phosphate | cytosol | 2.4.2.1 | PVU70941.1 | -
deoxyuridine:orthophosphate 2-deoxy-D-ribosyltransferase | Phosphate + Deoxyuridine <=> Uracil + deoxyribose-1-phosphate | cytosol | 2.4.2.1 | PVU70941.1 | -
purine-nucleoside:phosphate ribosyltransferase | Phosphate + Nebularine <=> Ribose 1-phosphate + Purine | cytosol | 2.4.2.1 | PVU70941.1 | -
N-Ribosylnicotinamide:orthophosphate ribosyltransferase | Phosphate + N-Ribosylnicotinamide => H+ + Ribose 1-phosphate + Nicotinamide | cytosol | 2.4.2.1 | PVU70941.1 | -
Nicotinate D-ribonucleoside:orthophosphate ribosyltransferase | Phosphate + Nicotinate D-ribonucleoside => H+ + Ribose 1-phosphate + Niacin | cytosol | 2.4.2.1 | PVU70941.1 | -
Xanthosine:orthophosphate ribosyltransferase | Phosphate + Xanthosine => Ribose 1-phosphate + XAN | cytosol | 2.4.2.1 | PVU70941.1 | -
XMP:pyrophosphate phosphoribosyltransferase | PRPP + XAN => H+ + PPi + XMP | cytosol | 2.4.2.22 | PVU69153.1 or PVU69178.1 | -